Path2Models BMID000000141159: Pyrimidine metabolism
Organism: Bacteroides fragilis (strain YCH46)
65 reactions and 45 genes.
The model assigns no subsystems; reactions are grouped by the KEGG pathway of their KEGG reaction, so a group may be only a fragment of its pathway. Arrows are two-way because the pipeline did not curate directions.

1. ATP:UMP phosphotransferase, EC 2.7.4.14, 2.7.4.22, 2.7.4.25, 2.7.4.4
   UDP + ADP ⇌ ATP + UMP(2-)  (intracellular)
   Genes: BF0697 or BF3747

2. UMP:diphosphate phospho-alpha-D-ribosyltransferase, EC 2.4.2.9
   uracil + 5-phosphoribosyl diphosphate ⇌ diphosphate(3-) + UMP(2-)  (intracellular)
   Genes: BF4445

3. Orotidine-5'-phosphate:diphosphate phospho-alpha-D-ribosyl-transferase, EC 2.4.2.10
   orotate + 5-phosphoribosyl diphosphate ⇌ diphosphate(3-) + orotidine 5'-phosphate(3-)  (intracellular)
   Genes: BF0510

4. orotidine-5'-phosphate carboxy-lyase (UMP-forming), EC 4.1.1.23
   H(+) + orotidine 5'-phosphate(3-) ⇌ CO(2) + UMP(2-)  (intracellular)
   Genes: BF0909

5. ATP:uridine 5'-phosphotransferase, EC 2.7.1.48
   H(+) + ADP + UMP(2-) ⇌ uridine + ATP  (intracellular)
   Genes: BF3195

6. UTP:uridine 5'-phosphotransferase, EC 2.7.1.48
   2 H(+) + UDP + UMP(2-) ⇌ UTP (3-) + uridine  (intracellular)
   Genes: BF3195

7. GTP:uridine 5'-phosphotransferase, EC 2.7.1.48
   H(+) + uridine + GTP ⇌ H(+) + GDP(2-) + UMP(2-)  (intracellular)
   Genes: BF3195

8. GTP:cytidine 5'-phosphotransferase, EC 2.7.1.-, 2.7.1.48
   H(+) + cytidine + GTP ⇌ H(+) + GDP(2-) + CMP  (intracellular)
   Genes: BF3195

9. ITP:uridine 5'-phosphotransferase, EC 2.7.1.48
   2 H(+) + UMP(2-) + IDP ⇌ uridine + ITP(3-)  (intracellular)
   Genes: BF3195

10. ITP:cytidine 5'-phosphotransferase, EC 2.7.1.48
   2 H(+) + CMP + IDP ⇌ cytidine + ITP(3-)  (intracellular)
   Genes: BF3195

11. ATP:cytidine 5'-phosphotransferase, EC 2.7.1.-, 2.7.1.48, 2.7.1.76
   H(+) + CMP + ADP ⇌ ATP + cytidine  (intracellular)
   Genes: BF3195

12. UTP:cytidine 5'-phosphotransferase, EC 2.7.1.48
   2 H(+) + UDP + CMP ⇌ UTP (3-) + cytidine  (intracellular)
   Genes: BF3195

13. dATP:cytidine 5'-phosphotransferase, EC 2.7.1.48
   H(+) + CMP + dADP ⇌ dATP + cytidine  (intracellular)
   Genes: BF3195

14. dGTP:cytidine 5'-phosphotransferase, EC 2.7.1.48
   2 H(+) + CMP + dGDP ⇌ cytidine + dGTP(3-)  (intracellular)
   Genes: BF3195

15. dTTP:cytidine 5'-phosphotransferase, EC 2.7.1.48
   2 H(+) + dTDP + CMP ⇌ cytidine + dTTP(3-)  (intracellular)
   Genes: BF3195

16. dCTP:cytidine 5'-phosphotransferase, EC 2.7.1.48
   2 H(+) + CMP + dCDP ⇌ cytidine + dCTP(3-)  (intracellular)
   Genes: BF3195

17. dUTP:cytidine 5'-phosphotransferase, EC 2.7.1.48
   2 H(+) + CMP + dUDP ⇌ cytidine + dUTP(3-)  (intracellular)
   Genes: BF3195

18. Cytidine-5'-monophosphate phosphohydrolase, EC 3.1.3.1, 3.1.3.2, 3.1.3.5
   H2O + CMP ⇌ cytidine + phosphate  (intracellular)
   Genes: BF0770

19. Cytidine aminohydrolase, EC 3.5.4.5
   H(+) + H2O + cytidine ⇌ NH4(+) + uridine  (intracellular)
   Genes: BF1494

20. UTP:ammonia ligase (ADP-forming), EC 6.3.4.2
   2 H(+) + CTP(3-) + ADP + phosphate ⇌ UTP (3-) + NH4(+) + ATP  (intracellular)
   Genes: BF2602

21. dCMP aminohydrolase, EC 3.5.4.12, 3.5.4.14
   H(+) + H2O + dCMP(2-) ⇌ NH4(+) + dUMP  (intracellular)
   Genes: BF0964

22. dUTP nucleotidohydrolase, EC 3.6.1.19, 3.6.1.23
   H2O + dUTP(3-) ⇌ H(+) + diphosphate(3-) + dUMP  (intracellular)
   Genes: BF0324 or BF1048 or BF4588

23. ATP:deoxyuridine 5'-phosphotransferase, EC 2.7.1.21, 2.7.1.76
   H(+) + dUMP + ADP ⇌ ATP + 2'-deoxyuridine  (intracellular)
   Genes: BF0659

24. Deoxycytidine aminohydrolase, EC 3.5.4.14, 3.5.4.5
   H(+) + H2O + 2'-deoxycytidine ⇌ NH4(+) + 2'-deoxyuridine  (intracellular)
   Genes: BF1494

25. deoxyuridine:orthophosphate 2-deoxy-D-ribosyltransferase, EC 2.4.2.1, 2.4.2.2, 2.4.2.23, 2.4.2.4
   2'-deoxyuridine + phosphate ⇌ uracil + 2-deoxy-alpha-D-ribose 1-phosphate(2-)  (intracellular)
   Genes: BF3453

26. Uridine:phosphate alpha-D-ribosyltransferase, EC 2.4.2.2, 2.4.2.3
   uridine + phosphate ⇌ uracil + alpha-D-ribose 1-phosphate(2-)  (intracellular)
   Genes: BF1175

27. 5,10-Methylenetetrahydrofolate:dUMP C-methyltransferase, EC 2.1.1.45
   (6R)-5,10-methylenetetrahydrofolate + dUMP ⇌ dTMP + dihydrofolate(2-)  (intracellular)
   Genes: BF3734

28. Thymidylate 5'-phosphohydrolase, EC 3.1.3.35, 3.1.3.5
   H2O + dTMP ⇌ thymidine + phosphate  (intracellular)
   Genes: BF0770

29. ATP:thymidine 5'-phosphotransferase, EC 2.7.1.21
   H(+) + dTMP + ADP ⇌ ATP + thymidine  (intracellular)
   Genes: BF0659

30. UTP:RNA uridylyltransferase, EC 2.7.7.48, 2.7.7.52, 2.7.7.6
   diphosphate(3-) + A 3'-phosphopolynucleotide ⇌ UTP (3-) + A 3'-phosphopolynucleotide  (intracellular)
   Genes: BF4155 or BF4191 or BF4192

31. polyribonucleotide:phosphate uridylyltransferase, EC 2.7.7.8
   UDP + A 3'-phosphopolynucleotide ⇌ A 3'-phosphopolynucleotide + phosphate  (intracellular)
   Genes: BF4326

32. CTP:RNA cytidylyltransferase (DNA-directed), EC 2.7.7.48, 2.7.7.6
   A 3'-phosphopolynucleotide + CTP(3-) ⇌ diphosphate(3-) + A 3'-phosphopolynucleotide  (intracellular)
   Genes: BF4155 or BF4191 or BF4192

33. polyribonucleotide:phosphate cytidylyltransferase, EC 2.7.7.8
   CDP + A 3'-phosphopolynucleotide ⇌ A 3'-phosphopolynucleotide + phosphate  (intracellular)
   Genes: BF4326

34. Deoxycytidine triphosphate:DNA deoxynucleotidyltransferase (DNA-directed), EC 2.7.7.7
   diphosphate(3-) + DNA ⇌ dCTP(3-) + DNA  (intracellular)
   Genes: BF0091 or BF0712 or BF1174 or BF2396 or BF2980 or BF2981 or BF3231 or BF4093

35. dCTP:uridine 5'-phosphotransferase, EC 2.7.1.48
   2 H(+) + dCDP + UMP(2-) ⇌ uridine + dCTP(3-)  (intracellular)
   Genes: BF3195

36. 2'-Deoxyuridine 5'-triphosphate:oxydized-thioredoxin 2'-oxidoreductase, EC 1.17.4.2
   thioredoxin + CTP(3-) ⇌ thioredoxin disulfide + H2O + dCTP(3-)  (intracellular)
   Genes: BF3692

37. ATP:dCDP phosphotransferase, EC 2.7.4.6
   H(+) + ATP + dCDP ⇌ dCTP(3-) + ADP  (intracellular)
   Genes: BF3960

38. 2'-Deoxyuridine 5'-diphosphate:oxidized-thioredoxin 2'-oxidoreductase, EC 1.17.4.1
   thioredoxin + UDP ⇌ thioredoxin disulfide + H2O + dUDP  (intracellular)
   Genes: BF2693 or BF2694 or BF3827

39. dUTP:uridine 5'-phosphotransferase, EC 2.7.1.48
   2 H(+) + dUDP + UMP(2-) ⇌ uridine + dUTP(3-)  (intracellular)
   Genes: BF3195

40. 2'-Deoxyuridine 5'-triphosphate:oxydized-thioredoxin 2'-oxidoreductase, EC 1.17.4.2
   thioredoxin disulfide + H2O + dUTP(3-) ⇌ UTP (3-) + thioredoxin  (intracellular)
   Genes: BF3692

41. NADPH:oxidized-thioredoxin oxidoreductase, EC 1.6.4.5, 1.8.1.9
   H(+) + thioredoxin disulfide + NADPH ⇌ thioredoxin + NADP(+)  (intracellular)
   Genes: BF1035

42. 2'-Deoxycytidine diphosphate:oxidized-thioredoxin 2'-oxidoreductase, EC 1.17.4.1
   thioredoxin + CDP ⇌ thioredoxin disulfide + H2O + dCDP  (intracellular)
   Genes: BF2693 or BF2694 or BF3827

43. ATP:dCMP phosphotransferase, EC 2.7.4.14, 2.7.4.25, 2.7.4.-
   dCDP + ADP ⇌ dCMP(2-) + ATP  (intracellular)
   Genes: BF3747

44. 2'-Deoxycytidine 5'-monophosphate phosphohydrolase, EC 3.1.3.-, 3.1.3.5
   H2O + dCMP(2-) ⇌ 2'-deoxycytidine + phosphate  (intracellular)
   Genes: BF0770

45. dCDP nucleotidohydrolase, EC 3.6.1.12, 3.6.1.15, 3.6.1.19, 3.6.1.6, 3.6.1.9
   H2O + dCDP ⇌ H(+) + dCMP(2-) + phosphate  (intracellular)
   Genes: BF3747

46. ATP:UDP phosphotransferase, EC 2.7.4.6
   H(+) + UDP + ATP ⇌ UTP (3-) + ADP  (intracellular)
   Genes: BF3960

47. UTP:L-glutamine amido-ligase (ADP-forming), EC 6.3.4.2
   2 H(+) + CTP(3-) + ADP + L-glutamate + phosphate ⇌ UTP (3-) + H2O + ATP + L-glutamine zwitterion  (intracellular)
   Genes: BF2602

48. hydrogen-carbonate:L-glutamine amido-ligase (ADP-forming, carbamate-phosphorylating), EC 6.3.5.5
   H2O + 2 ATP + L-glutamine zwitterion + bicarbonate ⇌ 2 H(+) + carbamoyl phosphate(2-) + 2 ADP + L-glutamate + phosphate  (intracellular)
   Genes: BF2635 or BF2636 or BF4035

49. carbamoyl-phosphate:L-aspartate carbamoyltransferase, EC 2.1.3.2
   H(+) + N-carbamoyl-L-aspartate(2-) + phosphate ⇌ carbamoyl phosphate(2-) + L-aspartate(1-)  (intracellular)
   Genes: BF2207 or BF2208

50. Uridine triphosphate pyrophosphohydrolase, EC 3.1.3.31, 3.1.4.1, 3.6.1.19, 3.6.1.23, 3.6.1.8, 3.6.1.9
   H(+) + diphosphate(3-) + UMP(2-) ⇌ UTP (3-) + H2O  (intracellular)
   Genes: BF1048 or BF4588

51. ATP:dUDP phosphotransferase, EC 2.7.4.6
   H(+) + ATP + dUDP ⇌ dUTP(3-) + ADP  (intracellular)
   Genes: BF3960

52. dATP:uridine 5'-phosphotransferase, EC 2.7.1.48
   H(+) + dADP + UMP(2-) ⇌ dATP + uridine  (intracellular)
   Genes: BF3195

53. dGTP:uridine 5'-phosphotransferase, EC 2.7.1.48
   2 H(+) + dGDP + UMP(2-) ⇌ uridine + dGTP(3-)  (intracellular)
   Genes: BF3195

54. dTTP:uridine 5'-phosphotransferase, EC 2.7.1.48
   2 H(+) + dTDP + UMP(2-) ⇌ uridine + dTTP(3-)  (intracellular)
   Genes: BF3195

55. deoxythymidine triphosphate:DNA deoxynucleotidyltransferase (DNA-directed), EC 2.7.7.7
   diphosphate(3-) + DNA ⇌ dTTP(3-) + DNA  (intracellular)
   Genes: BF0091 or BF0712 or BF1174 or BF2396 or BF2980 or BF2981 or BF3231 or BF4093

56. ATP:dTDP phosphotransferase, EC 2.7.4.6
   H(+) + dTDP + ATP ⇌ dTTP(3-) + ADP  (intracellular)
   Genes: BF3960

57. Uridine 5'-monophosphate phosphohydrolase, EC 3.1.3.1, 3.1.3.2, 3.1.3.25, 3.1.3.31, 3.1.3.5, 3.1.4.16
   H2O + UMP(2-) ⇌ uridine + phosphate  (intracellular)
   Genes: BF0770

58. (S)-dihydroorotate:fumarate oxidoreductase, EC 1.3.98.1
   orotate + succinate(2-) ⇌ (S)-dihydroorotate + fumarate(2-)  (intracellular)
   Genes: BF2161 or BF2400 or BF2950

59. (S)-dihydroorotate amidohydrolase, EC 3.5.2.3
   H2O + (S)-dihydroorotate ⇌ H(+) + N-carbamoyl-L-aspartate(2-)  (intracellular)
   Genes: BF3129

60. (S)-dihydroorotate:quinone oxidoreductase, EC 1.3.5.2
   orotate + a quinol ⇌ a quinone + (S)-dihydroorotate  (intracellular)
   Genes: BF2161 or BF2400 or BF2950

61. (S)-dihydroorotate:NAD+ oxidoreductase, EC 1.3.1.14, 1.3.3.2, 1.3.99.11
   H(+) + NADH(2-) + orotate ⇌ (S)-dihydroorotate + NAD(+)  (intracellular)
   Genes: BF2161 or BF2400 or BF2950

62. ATP:CDP phosphotransferase, EC 2.7.4.3, 2.7.4.6
   H(+) + CDP + ATP ⇌ CTP(3-) + ADP  (intracellular)
   Genes: BF3960

63. ATP:CMP phosphotransferase, EC 2.7.4.14, 2.7.4.25, 2.7.4.3
   CDP + ADP ⇌ ATP + CMP  (intracellular)
   Genes: BF3747

64. 2',3'-Cyclic UMP 3'-nucleotidohydrolase, EC 3.1.4.16
   H2O + 2',3'-cyclic UMP ⇌ H(+) + 3'-UMP  (intracellular)
   Genes: BF1808

65. 2',3'-Cyclic CMP 3'-nucleotidohydrolase, EC 3.1.4.16
   H2O + 2',3'-cyclic CMP ⇌ H(+) + 3'-CMP  (intracellular)
   Genes: BF1808

Genes: BF2693, BF2694, BF3827, BF0697, BF3747, BF2635, BF2636, BF4035, BF2207, BF2208, BF3129, BF2161, BF2400, BF2950, BF0510, BF4326, BF4155, BF4191, BF4192, BF3960, BF2602, BF4445, BF3195, BF0770, BF1175, BF1494, BF1035, BF3692, BF0091, BF0712, BF1174, BF2396, BF2980, BF2981, BF3231, BF4093, BF0964, BF0324, BF1048, BF4588, BF0659, BF3453, BF3734, BF0909, BF1808